1196181.4 (emmamglass/PATHGENN): Butanoate metabolism
Organism: Listeria monocytogenes serotype 1/2a str. 04-5457
4 reactions and 7 genes.
The model file names no subsystems; reactions are grouped by the subsystem or pathway that their identifiers have in BiGG, VMH, KEGG or MetaCyc, so a group may be only a fragment of its pathway.
Identifiers like lmo:lmo1370 are KEGG genes, often of other species, which seem to stand in for this genome's matching genes.

- Butyrate + ATP <-> Butanoylphosphate + ADP in the cytosol. Atp:Butanoate 1-Phosphotransferase (EC 2.7.2.7), encoded by lmo:lmo1370 or lmn:LM5578_1509.
- Butyryl-CoA + Phosphate <-> Butanoylphosphate + CoA in the cytosol. Butanoyl-Coa:Phosphate Butanoyltransferase (EC 2.3.1.19), encoded by cni:Calni_0776 or lmn:LM5578_1508.
- Butanal + NAD + CoA <-> NADH + H+ + Butyryl-CoA in the cytosol. butanal dehydrogenase (EC 1.2.1.10, 1.2.1.57, 1.2.1.87), encoded by lmo:lmo1634 or lmn:LM5578_1252.
- H+ + (2S)-2-hydroxy-2-methyl-3-oxobutanoate -> (-)-acetoin + CO2 in the cytosol. (S)-2-Hydroxy-2-Methyl-3-Oxobutanoate Carboxy-Lyase (EC 4.1.1.5), encoded by lmo:lmo1992.

Genes: lmo:lmo1370, lmn:LM5578_1509, cni:Calni_0776, lmn:LM5578_1508, lmo:lmo1634, lmn:LM5578_1252, lmo:lmo1992